Path2Models BMID000000140729: Sulfur metabolism
Organism: Methanococcus maripaludis (strain C6 / ATCC BAA-1332)
2 reactions and 2 genes.
The model assigns no subsystems; reactions are grouped by the KEGG pathway of their KEGG reaction, so a group may be only a fragment of its pathway. Arrows are two-way because the pipeline did not curate directions.

- H(+) + thioredoxin disulfide + adenosine 3',5'-bisphosphate + HSO(3)(-) ⇌ thioredoxin + 3'-phosphoadenosine-5'-phosphosulfate in the intracellular. adenosine 3',5'-bisphosphate,sulfite:oxidized-thioredoxin oxidoreductase (3'-phosphoadenosine-5'-phosphosulfate -forming) (EC 1.8.4.8), encoded by MmarC6_1714. KEGG R02021.
- H(+) + ATP + sulfate ⇌ diphosphate(3-) + adenosine 5'-phosphosulfate in the intracellular. ATP:sulfate adenylyltransferase (EC 2.7.7.4), encoded by MetaCyc_GHN2_1343_MONOMER. KEGG R00529.

Genes: MmarC6_1714, MetaCyc_GHN2_1343_MONOMER